Phospholipid Biosynthesis CL(18:1(9Z)/14:0/14:0/14:0) (SMP0121818, PW123126)

Organism: Pseudomonas aeruginosa
Category: Metabolite Pathway / Metabolic
Propagated by homology from SMP0001508

Reactions:
1. Water + PGP(14:0/14:0) => PG(14:0/14:0) + Phosphate; catalysed by phosphatidylglycerophosphatase
2. Hydrogen Ion + PS(18:1(9Z)/14:0) => PE(18:1(9Z)/14:0) + Carbon dioxide; catalysed by Phosphatidylserine decarboxylase proenzyme (psd); EC 4.1.1.65
3. PE(18:1(9Z)/14:0) + PG(14:0/14:0) => Ethanolamine + CL(18:1(9Z)/14:0/14:0/14:0)
4. Dihydroxyacetone phosphate + Hydrogen Ion + NADPH => NADP + Glycerol 3-phosphate; catalysed by glycerol-3-phosphate dehydrogenase (aerobic); EC 1.1.1.94
5. Octadecenoyl-CoA (N-C18:1CoA) + Glycerol 3-phosphate => Coenzyme A + LPA(18:1(9Z)/0:0); catalysed by Glycerol-3-phosphate acyltransferase (plsB)
6. LPA(18:1(9Z)/0:0) + Stearoyl-CoA => Coenzyme A + DG(19:1(9Z)/18:1(9Z)/0:0)
7. Cytidine triphosphate + Hydrogen Ion + DG(19:1(9Z)/18:1(9Z)/0:0) => CDP-DG(19:1(9Z)/18:1(9Z)) + Pyrophosphate
8. CDP-DG(19:1(9Z)/18:1(9Z)) + Glycerol 3-phosphate => Cytidine monophosphate + Hydrogen Ion + PGP(18:1(9Z)/18:1(9Z))
9. CDP-DG(19:1(9Z)/18:1(9Z)) + L-Serine => Cytidine monophosphate + Hydrogen Ion + PS(i-19:0/18:1(9Z))
10. LPA(18:1(9Z)/0:0) + Unknown => DG(19:1(9Z)/18:1(9Z)/0:0) + Unknown
11. Unknown + Glycerol 3-phosphate => LPA(18:1(9Z)/0:0) + Unknown; catalysed by Glycerol-3-phosphate acyltransferase (plsB)

Linked pathways:
Glycolysis and Pyruvate Dehydrogenase (SMP0000807)

Proteins:
Phosphatidylserine decarboxylase proenzyme (psd, A6VD70); Glycerol-3-phosphate acyltransferase (plsB, B7V2U0)

Metabolites:
CDP-DG(19:1(9Z)/18:1(9Z)); CL(18:1(9Z)/14:0/14:0/14:0); Carbon dioxide; Coenzyme A; Cytidine monophosphate; Cytidine triphosphate; DG(19:1(9Z)/18:1(9Z)/0:0); Dihydroxyacetone phosphate; Ethanolamine; Glycerol 3-phosphate; Hydrogen Ion; L-Serine; LPA(18:1(9Z)/0:0); NADP; NADPH; Octadecenoyl-CoA (N-C18:1CoA); PE(18:1(9Z)/14:0); PG(14:0/14:0); PGP(14:0/14:0); PGP(18:1(9Z)/18:1(9Z)); PS(18:1(9Z)/14:0); PS(i-19:0/18:1(9Z)); Phosphate; Pyrophosphate; Stearoyl-CoA; Water

Description:
Phospholipids are membrane components in P. aeruginosa. All phospholipids contain sn-glycerol-3-phosphate esterified with fatty acids at the sn-1 and sn-2 positions. The reaction starts from a glycerone phosphate (dihydroxyacetone phosphate) produced in glycolysis. The glycerone phosphate is transformed into an sn-glycerol 3-phosphate (glycerol 3 phosphate) by NADPH-driven glycerol-3-phosphate dehydrogenase. sn-Glycerol 3-phosphate is transformed to a 1-acyl-sn-glycerol 3-phosphate (lysophosphatidic acid). This can be achieved by an sn-glycerol-3-phosphate acyltransferase that interacts either with a long-chain acyl-CoA or with an acyl-[acp]. The 1-acyl-sn-glycerol 3-phosphate is transformed into a 1,2-diacyl-sn-glycerol 3-phosphate (phosphatidic acid) through a 1-acylglycerol-3-phosphate O-acyltransferase. This compound is then converted into a CPD-diacylglycerol through a CTP phosphatidate cytididyltransferase. CPD-diacylglycerol can be transformed either into an L-1-phosphatidylserine or an L-1-phosphatidylglycerol-phosphate through a phosphatidylserine synthase or a phosphatidylglycerophosphate synthase, respectively. The L-1-phosphatidylserine transforms into L-1-phosphatidylethanolamine through a phosphatidylserine decarboxylase. On the other hand, L-1-phosphatidylglycerol-phosphate gets transformed into an L-1-phosphatidyl-glycerol through a phosphatidylglycerophosphatase. These 2 products combine to produce a cardiolipin and an ethanolamine. The L-1 phosphatidyl-glycerol can also interact with cardiolipin synthase resulting in a glycerol and a cardiolipin.

References:
PMID 10464226, PMID 10984043, PMID 17038190, PMID 28767643, PMID 8654980, PMID 19047519